Fructose and mannose metabolism in Limosilactobacillus fermentum
Subsystem of 1613.511 (emmamglass/ProbioticsAndWomensHealth), a genome-scale metabolic model of Limosilactobacillus fermentum. It holds 9 reactions and 13 genes.
The model file names no subsystems; reactions are grouped by the subsystem or pathway that their identifiers have in BiGG, VMH, KEGG or MetaCyc, so a group may be only a fragment of its pathway.
Identifiers like lor:AYI71_07195 are KEGG genes, often of other species, which seem to stand in for this genome's matching genes.

- beta-D-Mannose + Protein N-pros-phosphohistidine <=> D-mannose-6-phosphate + Protein histidine in the cytosol. Protein-N(pai)-phosphohistidine:sugar N(pai)-phosphotransferase (EC 2.7.1.69), encoded by lor:AYI71_07195 or lfe:LAF_0393 or lfr:LC40_0274.
- D-mannose-6-phosphate <=> 6-O-phosphonato-beta-D-fructofuranose in the cytosol. D-mannose-6-phosphate aldose-ketose-isomerase (EC 5.3.1.8), encoded by lfr:LC40_0272.
- ATP + D-Fructose <=> ADP + H+ + 6-O-phosphonato-beta-D-fructofuranose in the cytosol. ATP:D-fructose 6-phosphotransferase (EC 2.7.1.1, 2.7.1.4), encoded by lfr:LC40_1068.
- D-Mannitol + Protein N-pros-phosphohistidine <=> 1-O-phosphonato-D-mannitol + Protein histidine in the cytosol. Protein-N(pai)-phosphohistidine:sugar N(pai)-phosphotransferase (EC 2.7.1.69), encoded by dat:HRM2_08670.
- D-Fructose + Protein N-pros-phosphohistidine <=> D-fructose-1-phosphate + Protein histidine in the cytosol. Protein-N(pai)-phosphohistidine:sugar N(pai)-phosphotransferase (EC 2.7.1.69), encoded by vbs:EGM51_02245.
- Sorbitol + NAD <=> D-Fructose + NADH + H+ in the cytosol. D-Glucitol:NAD+ 2-oxidoreductase (EC 1.1.1.124, 1.1.1.138, 1.1.1.14), encoded by lzy:LZ3411_2465 or lku:APS55_02990 or lko:ABN16_04195.
- Levan + H2O <=> D-Fructose in the cytosol. beta-D-Fructan fructohydrolase (EC 3.2.1.80), encoded by marf:CJ739_2575.
- ALPHA-D-GLUCOSE <=> D-Fructose in the cytosol. alpha-D-Glucose aldose-ketose-isomerase (EC 5.3.1.5), encoded by lfe:LAF_0402.
- D-Mannose1-phosphate + GTP => PPi + GDP-mannose in the cytosol. Mannose-1-Phosphate Guanylyltransferase (EC 2.7.7.13), encoded by ful:C4N20_04100.

Genes: lor:AYI71_07195, lfe:LAF_0393, lfr:LC40_0274, lzy:LZ3411_2465, lku:APS55_02990, lko:ABN16_04195, dat:HRM2_08670, marf:CJ739_2575, lfr:LC40_1068, vbs:EGM51_02245, lfr:LC40_0272, lfe:LAF_0402, ful:C4N20_04100